EMBL GEMs Gordonibacter pamelaeae 7 10 1 b 7 10 1 bT: Murein Recycling
Organism: Gordonibacter pamelaeae 7 10 1 b 7 10 1 bT
5 reactions and 2 genes.
The model file names no subsystems; reactions are grouped by the subsystem or pathway that their identifiers have in BiGG, VMH, KEGG or MetaCyc, so a group may be only a fragment of its pathway.

reaction | equation | compartment | EC | gene rule | PMID
MDDEP1pp: Murein D,D-endopeptidase (murein4px4p) (periplasm) | H2O + Two disacharide linked murein units, tetrapeptide corsslinked tetrapeptide (A2pm->D-ala) (middle of chain) -> Two linked disacharide tetrapeptide murein units (uncrosslinked, middle of chain) | periplasm | - | - | -
MLDEP2pp: Murein L,D-endopeptidase (murein5px3p) (periplasm) | H2O + Two disacharide linked murein units, pentapeptide corsslinked tripeptide (A2pm->A2pm) (middle of chain) -> Two linked disacharide pentapeptide and tripeptide murein units (uncrosslinked, middle of chain) | periplasm | - | WP_015540369.1 | -
MLTGY2pp: Murein lytic transglycosylase (murein4p3p) (periplasm) | Two linked disacharide tetrapeptide and tripeptide murein units (uncrosslinked, middle of chain) -> N-Acetyl-D-glucosamine(anhydrous)N-Acetylmuramyl-tripeptide + N-Acetyl-D-glucosamine(anhydrous)N-Acetylmuramyl-tetrapeptide | periplasm | - | - | -
AGM3PApp: N-Acetyl-D-glucosamine(anhydrous)N-Acetylmuramyl-tripeptide amidase (periplasm) | N-Acetyl-D-glucosamine(anhydrous)N-Acetylmuramyl-tripeptide + H2O -> L-alanine-D-glutamate-meso-2,6-diaminoheptanedioate + N-Acetyl-D-glucosamine(anhydrous)N-Acetylmuramic acid | periplasm | - | C1877_RS08545 | -
AGM4PApp: N-Acetyl-D-glucosamine(anhydrous)N-Acetylmuramyl-tetrapeptide amidase (periplasm) | N-Acetyl-D-glucosamine(anhydrous)N-Acetylmuramyl-tetrapeptide + H2O -> L-alanine-D-glutamate-meso-2,6-diaminoheptanedioate-D-alanine + N-Acetyl-D-glucosamine(anhydrous)N-Acetylmuramic acid | periplasm | - | C1877_RS08545 | -

Genes: C1877_RS08545, WP_015540369.1